Nitrotoluene degradation in Shewanella amazonensis (strain ATCC BAA-1098 / SB2B)
Subsystem of Path2Models BMID000000140366, a genome-scale metabolic model of Shewanella amazonensis (strain ATCC BAA-1098 / SB2B). It holds 3 reactions and 1 gene.
The model assigns no subsystems; reactions are grouped by the KEGG pathway of their KEGG reaction, so a group may be only a fragment of its pathway. Arrows are two-way because the pipeline did not curate directions.

1. R08042, EC 1.-.-.-
   H2O + 2-hydroxylamino-4,6-dinitrotoluene + 2 NAD(+) ⇌ 2 H(+) + 2 NADH(2-) + 2,4,6-trinitrotoluene  (intracellular)
   Genes: Sama_2932
   KEGG R08042

2. R08017, EC 1.-.-.-
   2 H(+) + 2 NADH(2-) + 2,4,6-trinitrotoluene ⇌ 4-hydroxylamino-2,6-dinitrotoluene + H2O + 2 NAD(+)  (intracellular)
   Genes: Sama_2932
   KEGG R08017

3. R08014, EC 1.-.-.-, 1.7.1.-
   2 H(+) + 2,4,6-trinitrotoluene + 2 NADPH ⇌ 4-hydroxylamino-2,6-dinitrotoluene + H2O + 2 NADP(+)  (intracellular)
   Genes: Sama_2932
   KEGG R08014